blankName (saracardoso/Metabolic_Models): Formation and hydrolysis of cholesterol esters
Organism: Homo sapiens
173 reactions and 4 genes.

1. MAR03538, EC 3.1.1.13
   cholesterol-ester-laur + H2O -> cholesterol + H+ + lauric acid  (lysosome)
   Genes: LIPA or CEL
   KEGG R02115; MetaNetX MNXR107315

2. MAR03539, EC 3.1.1.13
   cholesterol-ester-tridec + H2O -> cholesterol + H+ + tridecylic acid  (lysosome)
   Genes: LIPA or CEL
   KEGG R02115; MetaNetX MNXR107315

3. MAR03540, EC 3.1.1.13
   cholesterol-ester-myrist + H2O -> cholesterol + H+ + myristic acid  (lysosome)
   Genes: LIPA or CEL
   KEGG R02115; MetaNetX MNXR107315

4. MAR03541, EC 3.1.1.13
   cholesterol-ester-9-tetrade + H2O -> (9E)-tetradecenoic acid + cholesterol + H+  (lysosome)
   Genes: LIPA or CEL
   KEGG R02115; MetaNetX MNXR107315

5. MAR03542, EC 3.1.1.13
   cholesterol-ester-7-tetrade + H2O -> (7Z)-tetradecenoic acid + cholesterol + H+  (lysosome)
   Genes: LIPA or CEL
   KEGG R02115; MetaNetX MNXR107315

6. MAR03543, EC 3.1.1.13
   cholesterol-ester-5-tetra + H2O -> cholesterol + H+ + physeteric acid  (lysosome)
   Genes: LIPA or CEL
   KEGG R02115; MetaNetX MNXR107315

7. MAR03544, EC 3.1.1.13
   cholesterol-ester-penta + H2O -> cholesterol + H+ + pentadecylic acid  (lysosome)
   Genes: LIPA or CEL
   KEGG R02115; MetaNetX MNXR107315

8. MAR03545, EC 3.1.1.13
   cholesterol-ester-palm + H2O -> cholesterol + H+ + palmitate  (lysosome)
   Genes: LIPA or CEL
   Evidence: PMID 11230747, 8112342
   KEGG R02115; MetaNetX MNXR105445, MNXR107315

9. MAR03546, EC 3.1.1.13
   cholesterol-ester-7-hexa + H2O -> 7-palmitoleic acid + cholesterol + H+  (lysosome)
   Genes: LIPA or CEL
   KEGG R02115; MetaNetX MNXR107315

10. MAR03547, EC 3.1.1.13
   cholesterol-ester-palmn + H2O -> cholesterol + H+ + palmitolate  (lysosome)
   Genes: LIPA or CEL
   KEGG R02115; MetaNetX MNXR105446

11. MAR03548, EC 3.1.1.13
   cholesterol-ester-hepta + H2O -> cholesterol + H+ + margaric acid  (lysosome)
   Genes: LIPA or CEL
   KEGG R02115; MetaNetX MNXR107315

12. MAR03549, EC 3.1.1.13
   cholesterol-ester-10-hepta + H2O -> (10Z)-heptadecenoic acid + cholesterol + H+  (lysosome)
   Genes: LIPA or CEL
   KEGG R02115; MetaNetX MNXR107315

13. MAR03550, EC 3.1.1.13
   cholesterol-ester-9-heptade + H2O -> 9-heptadecylenic acid + cholesterol + H+  (lysosome)
   Genes: LIPA or CEL
   KEGG R02115; MetaNetX MNXR107315

14. MAR03551, EC 3.1.1.13
   cholesterol-ester-stea + H2O -> cholesterol + H+ + stearate  (lysosome)
   Genes: LIPA or CEL
   Evidence: PMID 11230747, 8112342
   KEGG R02115; MetaNetX MNXR107315

15. MAR03552, EC 3.1.1.13
   cholesterol-ester-ol + H2O -> cholesterol + H+ + oleate  (lysosome)
   Genes: LIPA or CEL
   Evidence: PMID 11230747, 8112342
   KEGG R02115; MetaNetX MNXR105447, MNXR107315

16. MAR03553, EC 3.1.1.13
   cholesterol-ester-13-octade + H2O -> (13Z)-octadecenoic acid + cholesterol + H+  (lysosome)
   Genes: LIPA or CEL
   KEGG R02115; MetaNetX MNXR107315

17. MAR03554, EC 3.1.1.13
   cholesterol-ester-cis-vac + H2O -> cholesterol + cis-vaccenic acid + H+  (lysosome)
   Genes: LIPA or CEL
   KEGG R02115; MetaNetX MNXR107315

18. MAR03555, EC 3.1.1.13
   cholesterol-ester-9-octa + H2O -> cholesterol + elaidate + H+  (lysosome)
   Genes: LIPA or CEL
   KEGG R02115; MetaNetX MNXR107315

19. MAR03556, EC 3.1.1.13
   cholesterol-ester-7-octade + H2O -> (7Z)-octadecenoic acid + cholesterol + H+  (lysosome)
   Genes: LIPA or CEL
   KEGG R02115; MetaNetX MNXR107315

20. MAR03557, EC 3.1.1.13
   cholesterol-ester-6,9-octa + H2O -> (6Z,9Z)-octadecadienoic acid + cholesterol + H+  (lysosome)
   Genes: LIPA or CEL
   KEGG R02115; MetaNetX MNXR107315

21. MAR03558, EC 3.1.1.13
   cholesterol-ester-nanode + H2O -> cholesterol + H+ + nonadecylic acid  (lysosome)
   Genes: LIPA or CEL
   KEGG R02115; MetaNetX MNXR107315

22. MAR03559, EC 3.1.1.13
   cholesterol-ester-eico + H2O -> cholesterol + eicosanoate + H+  (lysosome)
   Genes: LIPA or CEL
   KEGG R02115; MetaNetX MNXR107315

23. MAR03560, EC 3.1.1.13
   cholesterol-ester-13-eicose + H2O -> (13Z)-eicosenoic acid + cholesterol + H+  (lysosome)
   Genes: LIPA or CEL
   KEGG R02115; MetaNetX MNXR107315

24. MAR03561, EC 3.1.1.13
   cholesterol-ester-11-eico + H2O -> cholesterol + cis-gondoic acid + H+  (lysosome)
   Genes: LIPA or CEL
   KEGG R02115; MetaNetX MNXR107315

25. MAR03562, EC 3.1.1.13
   cholesterol-ester-9-eicose + H2O -> 9-eicosenoic acid + cholesterol + H+  (lysosome)
   Genes: LIPA or CEL
   KEGG R02115; MetaNetX MNXR107315

26. MAR03563, EC 3.1.1.13
   cholesterol-ester-8,11-eico + H2O -> 8,11-eicosadienoic acid + cholesterol + H+  (lysosome)
   Genes: LIPA or CEL
   KEGG R02115; MetaNetX MNXR107315

27. MAR03564, EC 3.1.1.13
   cholesterol-ester-5,8,11-eico + H2O -> cholesterol + H+ + mead acid  (lysosome)
   Genes: LIPA or CEL
   KEGG R02115; MetaNetX MNXR107315

28. MAR03565, EC 3.1.1.13
   cholesterol-ester-heneico + H2O -> cholesterol + H+ + henicosanoic acid  (lysosome)
   Genes: LIPA or CEL
   KEGG R02115; MetaNetX MNXR107315

29. MAR03566, EC 3.1.1.13
   cholesterol-ester-docosa + H2O -> behenic acid + cholesterol + H+  (lysosome)
   Genes: LIPA or CEL
   KEGG R02115; MetaNetX MNXR107315

30. MAR03567, EC 3.1.1.13
   cholesterol-ester-13-docose + H2O -> cholesterol + cis-erucic acid + H+  (lysosome)
   Genes: LIPA or CEL
   KEGG R02115; MetaNetX MNXR107315

31. MAR03568, EC 3.1.1.13
   cholesterol-ester-11-docose + H2O -> cholesterol + cis-cetoleic acid + H+  (lysosome)
   Genes: LIPA or CEL
   KEGG R02115; MetaNetX MNXR107315

32. MAR03569, EC 3.1.1.13
   cholesterol-ester-trico + H2O -> cholesterol + H+ + tricosanoic acid  (lysosome)
   Genes: LIPA or CEL
   KEGG R02115; MetaNetX MNXR107315

33. MAR03570, EC 3.1.1.13
   cholesterol-ester-tetraco + H2O -> cholesterol + H+ + lignocerate  (lysosome)
   Genes: LIPA or CEL
   KEGG R02115; MetaNetX MNXR107315

34. MAR03571, EC 3.1.1.13
   cholesterol-ester-15-tetra + H2O -> cholesterol + H+ + nervonic acid  (lysosome)
   Genes: LIPA or CEL
   KEGG R02115; MetaNetX MNXR107315

35. MAR03572, EC 3.1.1.13
   cholesterol-ester-hexacosa + H2O -> cerotic acid + cholesterol + H+  (lysosome)
   Genes: LIPA or CEL
   KEGG R02115; MetaNetX MNXR107315

36. MAR03573, EC 3.1.1.13
   cholesterol-ester-hexecose + H2O -> cholesterol + H+ + ximenic acid  (lysosome)
   Genes: LIPA or CEL
   KEGG R02115; MetaNetX MNXR107315

37. MAR03574, EC 3.1.1.13
   cholesterol-ester-linolen + H2O -> cholesterol + H+ + linolenate  (lysosome)
   Genes: LIPA or CEL
   KEGG R02115; MetaNetX MNXR107315

38. MAR03575, EC 3.1.1.13
   cholesterol-ester-6,9,12,15-octa + H2O -> cholesterol + H+ + stearidonic acid  (lysosome)
   Genes: LIPA or CEL
   KEGG R02115; MetaNetX MNXR107315

39. MAR03576, EC 3.1.1.13
   cholesterol-ester-8,11,14,17-eico + H2O -> cholesterol + H+ + omega-3-arachidonic acid  (lysosome)
   Genes: LIPA or CEL
   KEGG R02115; MetaNetX MNXR107315

40. MAR03577, EC 3.1.1.13
   cholesterol-ester-5,8,11,14,17-eico + H2O -> cholesterol + EPA + H+  (lysosome)
   Genes: LIPA or CEL
   KEGG R02115; MetaNetX MNXR107315

41. MAR03578, EC 3.1.1.13
   cholesterol-ester-7,10,13,16,19-docosa + H2O -> cholesterol + DPA + H+  (lysosome)
   Genes: LIPA or CEL
   KEGG R02115; MetaNetX MNXR107315

42. MAR03579, EC 3.1.1.13
   cholesterol-ester-9,12,15,18,21-tetra + H2O -> (9Z,12Z,15Z,18Z,21Z)-TPA + cholesterol + H+  (lysosome)
   Genes: LIPA or CEL
   KEGG R02115; MetaNetX MNXR107315

43. MAR03580, EC 3.1.1.13
   cholesterol-ester-6,9,12,15,18,21-tetra + H2O -> (6Z,9Z,12Z,15Z,18Z,21Z)-THA + cholesterol + H+  (lysosome)
   Genes: LIPA or CEL
   KEGG R02115; MetaNetX MNXR107315

44. MAR03581, EC 3.1.1.13
   cholesterol-ester-4,7,10,13,16,19-doco + H2O -> cholesterol + DHA + H+  (lysosome)
   Genes: LIPA or CEL
   KEGG R02115; MetaNetX MNXR107315

45. MAR03582, EC 3.1.1.13
   cholesterol-ester-11,14,17-eico + H2O -> (11Z,14Z,17Z)-eicosatrienoic acid + cholesterol + H+  (lysosome)
   Genes: LIPA or CEL
   KEGG R02115; MetaNetX MNXR107315

46. MAR03583, EC 3.1.1.13
   cholesterol-ester-13,16,19-doco + H2O -> 13,16,19-docosatrienoic acid + cholesterol + H+  (lysosome)
   Genes: LIPA or CEL
   KEGG R02115; MetaNetX MNXR107315

47. MAR03584, EC 3.1.1.13
   cholesterol-ester-10,13,16,19-docosa + H2O -> 10,13,16,19-docosatetraenoic acid + cholesterol + H+  (lysosome)
   Genes: LIPA or CEL
   KEGG R02115; MetaNetX MNXR107315

48. MAR03585, EC 3.1.1.13
   cholesterol-ester-12,15,18,21-tetracosa + H2O -> 12,15,18,21-tetracosatetraenoic acid + cholesterol + H+  (lysosome)
   Genes: LIPA or CEL
   KEGG R02115; MetaNetX MNXR107315

49. MAR03586, EC 3.1.1.13
   cholesterol-ester-lin + H2O -> cholesterol + H+ + linoleate  (lysosome)
   Genes: LIPA or CEL
   Evidence: PMID 11230747, 8112342
   KEGG R02115; MetaNetX MNXR105448, MNXR107315

50. MAR03587, EC 3.1.1.13
   cholesterol-ester-gamma-lin + H2O -> cholesterol + gamma-linolenate + H+  (lysosome)
   Genes: LIPA or CEL
   KEGG R02115; MetaNetX MNXR107315

51. MAR03588, EC 3.1.1.13
   cholesterol-ester-dihomo-gamma + H2O -> cholesterol + dihomo-gamma-linolenate + H+  (lysosome)
   Genes: LIPA or CEL
   KEGG R02115; MetaNetX MNXR107315

52. MAR03589, EC 3.1.1.13
   cholesterol-ester-arach + H2O -> arachidonate + cholesterol + H+  (lysosome)
   Genes: LIPA or CEL
   Evidence: PMID 11230747, 8112342
   KEGG R02115; MetaNetX MNXR105451, MNXR107315

53. MAR03590, EC 3.1.1.13
   cholesterol-ester-7,10,13,16-docosa + H2O -> adrenic acid + cholesterol + H+  (lysosome)
   Genes: LIPA or CEL
   KEGG R02115; MetaNetX MNXR107315

54. MAR03591, EC 3.1.1.13
   cholesterol-ester-9,12,15,18-tetraco + H2O -> (9Z,12Z,15Z,18Z)-TTA + cholesterol + H+  (lysosome)
   Genes: LIPA or CEL
   KEGG R02115; MetaNetX MNXR107315

55. MAR03592, EC 3.1.1.13
   cholesterol-ester-6,9,12,15,18-tetraco + H2O -> (6Z,9Z,12Z,15Z,18Z)-TPA + cholesterol + H+  (lysosome)
   Genes: LIPA or CEL
   KEGG R02115; MetaNetX MNXR107315

56. MAR03593, EC 3.1.1.13
   cholesterol-ester-4,7,10,13,16-docosa + H2O -> (4Z,7Z,10Z,13Z,16Z)-DPA + cholesterol + H+  (lysosome)
   Genes: LIPA or CEL
   KEGG R02115; MetaNetX MNXR107315

57. MAR03594, EC 3.1.1.13
   cholesterol-ester-11,14-eicosa + H2O -> (11Z,14Z)-eicosadienoic acid + cholesterol + H+  (lysosome)
   Genes: LIPA or CEL
   KEGG R02115; MetaNetX MNXR107315

58. MAR03595, EC 3.1.1.13
   cholesterol-ester-13,16-docosa + H2O -> (13Z,16Z)-docosadienoic acid + cholesterol + H+  (lysosome)
   Genes: LIPA or CEL
   KEGG R02115; MetaNetX MNXR107315

59. MAR03596, EC 3.1.1.13
   cholesterol-ester-10,13,16-docosa + H2O -> 10,13,16-docosatriynoic acid + cholesterol + H+  (lysosome)
   Genes: LIPA or CEL
   KEGG R02115; MetaNetX MNXR107315

60. MAR03625, EC 2.3.1.26
   cholesterol + lauroyl-CoA -> cholesterol-ester-laur + CoA  (endoplasmic reticulum)
   Genes: SOAT1 or SOAT2
   KEGG R01461; MetaNetX MNXR107008

61. MAR03684, EC 3.1.1.13
   cholesterol-ester-laur + H2O -> cholesterol + H+ + lauric acid  (endoplasmic reticulum)
   Genes: LIPA or CEL
   KEGG R02115; MetaNetX MNXR107315 Closed in the default model.

62. MAR03626, EC 2.3.1.26
   cholesterol + tridecanoyl-CoA -> cholesterol-ester-tridec + CoA  (endoplasmic reticulum)
   Genes: SOAT1 or SOAT2
   KEGG R01461; MetaNetX MNXR107008

63. MAR03685, EC 3.1.1.13
   cholesterol-ester-tridec + H2O -> cholesterol + H+ + tridecylic acid  (endoplasmic reticulum)
   Genes: LIPA or CEL
   KEGG R02115; MetaNetX MNXR107315 Closed in the default model.

64. MAR03627, EC 2.3.1.26
   cholesterol + myristoyl-CoA -> cholesterol-ester-myrist + CoA  (endoplasmic reticulum)
   Genes: SOAT1 or SOAT2
   KEGG R01461; MetaNetX MNXR107008

65. MAR03686, EC 3.1.1.13
   cholesterol-ester-myrist + H2O -> cholesterol + H+ + myristic acid  (endoplasmic reticulum)
   Genes: LIPA or CEL
   KEGG R02115; MetaNetX MNXR107315 Closed in the default model.

66. MAR03628, EC 2.3.1.26
   (9E)-tetradecenoyl-CoA + cholesterol -> cholesterol-ester-9-tetrade + CoA  (endoplasmic reticulum)
   Genes: SOAT1 or SOAT2
   KEGG R01461; MetaNetX MNXR107008

67. MAR03687, EC 3.1.1.13
   cholesterol-ester-9-tetrade + H2O -> (9E)-tetradecenoic acid + cholesterol + H+  (endoplasmic reticulum)
   Genes: LIPA or CEL
   KEGG R02115; MetaNetX MNXR107315 Closed in the default model.

68. MAR03629, EC 2.3.1.26
   (7Z)-tetradecenoyl-CoA + cholesterol -> cholesterol-ester-7-tetrade + CoA  (endoplasmic reticulum)
   Genes: SOAT1 or SOAT2
   KEGG R01461; MetaNetX MNXR107008

69. MAR03688, EC 3.1.1.13
   cholesterol-ester-7-tetrade + H2O -> (7Z)-tetradecenoic acid + cholesterol + H+  (endoplasmic reticulum)
   Genes: LIPA or CEL
   KEGG R02115; MetaNetX MNXR107315 Closed in the default model.

70. MAR03630, EC 2.3.1.26
   5-tetradecenoyl-CoA + cholesterol -> cholesterol-ester-5-tetra + CoA  (endoplasmic reticulum)
   Genes: SOAT1 or SOAT2
   KEGG R01461; MetaNetX MNXR107008

71. MAR03689, EC 3.1.1.13
   cholesterol-ester-5-tetra + H2O -> cholesterol + H+ + physeteric acid  (endoplasmic reticulum)
   Genes: LIPA or CEL
   KEGG R02115; MetaNetX MNXR107315 Closed in the default model.

72. MAR03631, EC 2.3.1.26
   cholesterol + pentadecanoyl-CoA -> cholesterol-ester-penta + CoA  (endoplasmic reticulum)
   Genes: SOAT1 or SOAT2
   KEGG R01461; MetaNetX MNXR107008

73. MAR03690, EC 3.1.1.13
   cholesterol-ester-penta + H2O -> cholesterol + H+ + pentadecylic acid  (endoplasmic reticulum)
   Genes: LIPA or CEL
   KEGG R02115; MetaNetX MNXR107315 Closed in the default model.

74. MAR03632, EC 2.3.1.26
   cholesterol + palmitoyl-CoA -> cholesterol-ester-palm + CoA  (endoplasmic reticulum)
   Genes: SOAT1 or SOAT2
   Evidence: PMID 2760547, 7822296, 9242919
   KEGG R01461; MetaNetX MNXR105438, MNXR107008

75. MAR03691, EC 3.1.1.13
   cholesterol-ester-palm + H2O -> cholesterol + H+ + palmitate  (endoplasmic reticulum)
   Genes: LIPA or CEL
   Evidence: PMID 11230747, 8112342
   KEGG R02115; MetaNetX MNXR105445, MNXR107315 Closed in the default model.

76. MAR03633, EC 2.3.1.26
   7-hexadecenoyl-CoA + cholesterol -> cholesterol-ester-7-hexa + CoA  (endoplasmic reticulum)
   Genes: SOAT1 or SOAT2
   KEGG R01461; MetaNetX MNXR107008

77. MAR03692, EC 3.1.1.13
   cholesterol-ester-7-hexa + H2O -> 7-palmitoleic acid + cholesterol + H+  (endoplasmic reticulum)
   Genes: LIPA or CEL
   KEGG R02115; MetaNetX MNXR107315 Closed in the default model.

78. MAR03634, EC 2.3.1.26
   cholesterol + palmitoleoyl-CoA -> cholesterol-ester-palmn + CoA  (endoplasmic reticulum)
   Genes: SOAT1 or SOAT2
   Evidence: PMID 2760547, 7822296, 9242919
   KEGG R01461; MetaNetX MNXR105439, MNXR107008

79. MAR03693, EC 3.1.1.13
   cholesterol-ester-palmn + H2O -> cholesterol + H+ + palmitolate  (endoplasmic reticulum)
   Genes: LIPA or CEL
   Evidence: PMID 11230747, 8112342
   KEGG R02115; MetaNetX MNXR105446, MNXR107315 Closed in the default model.

80. MAR03635, EC 2.3.1.26
   cholesterol + heptadecanoyl-CoA -> cholesterol-ester-hepta + CoA  (endoplasmic reticulum)
   Genes: SOAT1 or SOAT2
   KEGG R01461; MetaNetX MNXR107008

81. MAR03694, EC 3.1.1.13
   cholesterol-ester-hepta + H2O -> cholesterol + H+ + margaric acid  (endoplasmic reticulum)
   Genes: LIPA or CEL
   KEGG R02115; MetaNetX MNXR107315 Closed in the default model.

82. MAR03636, EC 2.3.1.26
   (10Z)-heptadecenoyl-CoA + cholesterol -> cholesterol-ester-10-hepta + CoA  (endoplasmic reticulum)
   Genes: SOAT1 or SOAT2
   KEGG R01461; MetaNetX MNXR107008

83. MAR03695, EC 3.1.1.13
   cholesterol-ester-10-hepta + H2O -> (10Z)-heptadecenoic acid + cholesterol + H+  (endoplasmic reticulum)
   Genes: LIPA or CEL
   KEGG R02115; MetaNetX MNXR107315 Closed in the default model.

84. MAR03637, EC 2.3.1.26
   9-heptadecenoyl-CoA + cholesterol -> cholesterol-ester-9-heptade + CoA  (endoplasmic reticulum)
   Genes: SOAT1 or SOAT2
   KEGG R01461; MetaNetX MNXR107008

85. MAR03696, EC 3.1.1.13
   cholesterol-ester-9-heptade + H2O -> 9-heptadecylenic acid + cholesterol + H+  (endoplasmic reticulum)
   Genes: LIPA or CEL
   KEGG R02115; MetaNetX MNXR107315 Closed in the default model.

86. MAR03638, EC 2.3.1.26
   cholesterol + stearoyl-CoA -> cholesterol-ester-stea + CoA  (endoplasmic reticulum)
   Genes: SOAT1 or SOAT2
   Evidence: PMID 2760547, 7822296, 9242919
   KEGG R01461; MetaNetX MNXR107008

87. MAR03697, EC 3.1.1.13
   cholesterol-ester-stea + H2O -> cholesterol + H+ + stearate  (endoplasmic reticulum)
   Genes: LIPA or CEL
   Evidence: PMID 11230747, 8112342
   KEGG R02115; MetaNetX MNXR107315 Closed in the default model.

88. MAR03639, EC 2.3.1.26
   (13Z)-octadecenoyl-CoA + cholesterol -> cholesterol-ester-13-octade + CoA  (endoplasmic reticulum)
   Genes: SOAT1 or SOAT2
   KEGG R01461; MetaNetX MNXR107008

89. MAR03698, EC 3.1.1.13
   cholesterol-ester-13-octade + H2O -> (13Z)-octadecenoic acid + cholesterol + H+  (endoplasmic reticulum)
   Genes: LIPA or CEL
   KEGG R02115; MetaNetX MNXR107315 Closed in the default model.

90. MAR03640, EC 2.3.1.26
   cholesterol + cis-vaccenoyl-CoA -> cholesterol-ester-cis-vac + CoA  (endoplasmic reticulum)
   Genes: SOAT1 or SOAT2
   KEGG R01461; MetaNetX MNXR107008

91. MAR03699, EC 3.1.1.13
   cholesterol-ester-cis-vac + H2O -> cholesterol + cis-vaccenic acid + H+  (endoplasmic reticulum)
   Genes: LIPA or CEL
   KEGG R02115; MetaNetX MNXR107315 Closed in the default model.

92. MAR03641, EC 2.3.1.26
   cholesterol + oleoyl-CoA -> cholesterol-ester-ol + CoA  (endoplasmic reticulum)
   Genes: SOAT1 or SOAT2
   Evidence: PMID 2760547, 7822296, 9242919
   KEGG R01461; MetaNetX MNXR105440, MNXR107008

93. MAR03700, EC 3.1.1.13
   cholesterol-ester-ol + H2O -> cholesterol + H+ + oleate  (endoplasmic reticulum)
   Genes: LIPA or CEL
   Evidence: PMID 11230747, 8112342
   KEGG R02115; MetaNetX MNXR105447, MNXR107315 Closed in the default model.

94. MAR03642, EC 2.3.1.26
   (9E)-octadecenoyl-CoA + cholesterol -> cholesterol-ester-9-octa + CoA  (endoplasmic reticulum)
   Genes: SOAT1 or SOAT2
   KEGG R01461; MetaNetX MNXR107008

95. MAR03701, EC 3.1.1.13
   cholesterol-ester-9-octa + H2O -> cholesterol + elaidate + H+  (endoplasmic reticulum)
   Genes: LIPA or CEL
   KEGG R02115; MetaNetX MNXR107315 Closed in the default model.

96. MAR03643, EC 2.3.1.26
   (7Z)-octadecenoyl-CoA + cholesterol -> cholesterol-ester-7-octade + CoA  (endoplasmic reticulum)
   Genes: SOAT1 or SOAT2
   KEGG R01461; MetaNetX MNXR107008

97. MAR03644, EC 2.3.1.26
   (6Z,9Z)-octadecadienoyl-CoA + cholesterol -> cholesterol-ester-6,9-octa + CoA  (endoplasmic reticulum)
   Genes: SOAT1 or SOAT2
   KEGG R01461; MetaNetX MNXR107008

98. MAR03703, EC 3.1.1.13
   cholesterol-ester-6,9-octa + H2O -> (6Z,9Z)-octadecadienoic acid + cholesterol + H+  (endoplasmic reticulum)
   Genes: LIPA or CEL
   KEGG R02115; MetaNetX MNXR107315 Closed in the default model.

99. MAR03645, EC 2.3.1.26
   cholesterol + nonadecanoyl-CoA -> cholesterol-ester-nanode + CoA  (endoplasmic reticulum)
   Genes: SOAT1 or SOAT2
   KEGG R01461; MetaNetX MNXR107008

100. MAR03704, EC 3.1.1.13
   cholesterol-ester-nanode + H2O -> cholesterol + H+ + nonadecylic acid  (endoplasmic reticulum)
   Genes: LIPA or CEL
   KEGG R02115; MetaNetX MNXR107315 Closed in the default model.

101. MAR03646, EC 2.3.1.26
   cholesterol + eicosanoyl-CoA -> cholesterol-ester-eico + CoA  (endoplasmic reticulum)
   Genes: SOAT1 or SOAT2
   KEGG R01461; MetaNetX MNXR107008

102. MAR03705, EC 3.1.1.13
   cholesterol-ester-eico + H2O -> cholesterol + eicosanoate + H+  (endoplasmic reticulum)
   Genes: LIPA or CEL
   KEGG R02115; MetaNetX MNXR107315 Closed in the default model.

103. MAR03647, EC 2.3.1.26
   (13Z)-eicosenoyl-CoA + cholesterol -> cholesterol-ester-13-eicose + CoA  (endoplasmic reticulum)
   Genes: SOAT1 or SOAT2
   KEGG R01461; MetaNetX MNXR107008

104. MAR03706, EC 3.1.1.13
   cholesterol-ester-13-eicose + H2O -> (13Z)-eicosenoic acid + cholesterol + H+  (endoplasmic reticulum)
   Genes: LIPA or CEL
   KEGG R02115; MetaNetX MNXR107315 Closed in the default model.

105. MAR03648, EC 2.3.1.26
   (11Z)-eicosenoyl-CoA + cholesterol -> cholesterol-ester-11-eico + CoA  (endoplasmic reticulum)
   Genes: SOAT1 or SOAT2
   KEGG R01461; MetaNetX MNXR107008

106. MAR03707, EC 3.1.1.13
   cholesterol-ester-11-eico + H2O -> cholesterol + cis-gondoic acid + H+  (endoplasmic reticulum)
   Genes: LIPA or CEL
   KEGG R02115; MetaNetX MNXR107315 Closed in the default model.

107. MAR03649, EC 2.3.1.26
   9-eicosenoyl-CoA + cholesterol -> cholesterol-ester-9-eicose + CoA  (endoplasmic reticulum)
   Genes: SOAT1 or SOAT2
   KEGG R01461; MetaNetX MNXR107008

108. MAR03708, EC 3.1.1.13
   cholesterol-ester-9-eicose + H2O -> 9-eicosenoic acid + cholesterol + H+  (endoplasmic reticulum)
   Genes: LIPA or CEL
   KEGG R02115; MetaNetX MNXR107315 Closed in the default model.

109. MAR03650, EC 2.3.1.26
   (8Z,11Z)-eicosadienoyl-CoA + cholesterol -> cholesterol-ester-8,11-eico + CoA  (endoplasmic reticulum)
   Genes: SOAT1 or SOAT2
   KEGG R01461; MetaNetX MNXR107008

110. MAR03709, EC 3.1.1.13
   cholesterol-ester-8,11-eico + H2O -> 8,11-eicosadienoic acid + cholesterol + H+  (endoplasmic reticulum)
   Genes: LIPA or CEL
   KEGG R02115; MetaNetX MNXR107315 Closed in the default model.

111. MAR03651, EC 2.3.1.26
   (5Z,8Z,11Z)-eicosatrienoyl-CoA + cholesterol -> cholesterol-ester-5,8,11-eico + CoA  (endoplasmic reticulum)
   Genes: SOAT1 or SOAT2
   KEGG R01461; MetaNetX MNXR107008

112. MAR03710, EC 3.1.1.13
   cholesterol-ester-5,8,11-eico + H2O -> cholesterol + H+ + mead acid  (endoplasmic reticulum)
   Genes: LIPA or CEL
   KEGG R02115; MetaNetX MNXR107315 Closed in the default model.

113. MAR03652, EC 2.3.1.26
   cholesterol + heneicosanoyl-CoA -> cholesterol-ester-heneico + CoA  (endoplasmic reticulum)
   Genes: SOAT1 or SOAT2
   KEGG R01461; MetaNetX MNXR107008

114. MAR03711, EC 3.1.1.13
   cholesterol-ester-heneico + H2O -> cholesterol + H+ + henicosanoic acid  (endoplasmic reticulum)
   Genes: LIPA or CEL
   KEGG R02115; MetaNetX MNXR107315 Closed in the default model.

115. MAR03653, EC 2.3.1.26
   cholesterol + docosanoyl-CoA -> cholesterol-ester-docosa + CoA  (endoplasmic reticulum)
   Genes: SOAT1 or SOAT2
   KEGG R01461; MetaNetX MNXR107008

116. MAR03712, EC 3.1.1.13
   cholesterol-ester-docosa + H2O -> behenic acid + cholesterol + H+  (endoplasmic reticulum)
   Genes: LIPA or CEL
   KEGG R02115; MetaNetX MNXR107315 Closed in the default model.

117. MAR03654, EC 2.3.1.26
   (13Z)-docosenoyl-CoA + cholesterol -> cholesterol-ester-13-docose + CoA  (endoplasmic reticulum)
   Genes: SOAT1 or SOAT2
   KEGG R01461; MetaNetX MNXR107008

118. MAR03713, EC 3.1.1.13
   cholesterol-ester-13-docose + H2O -> cholesterol + cis-erucic acid + H+  (endoplasmic reticulum)
   Genes: LIPA or CEL
   KEGG R02115; MetaNetX MNXR107315 Closed in the default model.

119. MAR03655, EC 2.3.1.26
   (11Z)-docosenoyl-CoA + cholesterol -> cholesterol-ester-11-docose + CoA  (endoplasmic reticulum)
   Genes: SOAT1 or SOAT2
   KEGG R01461; MetaNetX MNXR107008

120. MAR03714, EC 3.1.1.13
   cholesterol-ester-11-docose + H2O -> cholesterol + cis-cetoleic acid + H+  (endoplasmic reticulum)
   Genes: LIPA or CEL
   KEGG R02115; MetaNetX MNXR107315 Closed in the default model.

121. MAR03656, EC 2.3.1.26
   cholesterol + tricosanoyl-CoA -> cholesterol-ester-trico + CoA  (endoplasmic reticulum)
   Genes: SOAT1 or SOAT2
   KEGG R01461; MetaNetX MNXR107008

122. MAR03715, EC 3.1.1.13
   cholesterol-ester-trico + H2O -> cholesterol + H+ + tricosanoic acid  (endoplasmic reticulum)
   Genes: LIPA or CEL
   KEGG R02115; MetaNetX MNXR107315 Closed in the default model.

123. MAR03657, EC 2.3.1.26
   cholesterol + tetracosanoyl-CoA -> cholesterol-ester-tetraco + CoA  (endoplasmic reticulum)
   Genes: SOAT1 or SOAT2
   KEGG R01461; MetaNetX MNXR107008

124. MAR03716, EC 3.1.1.13
   cholesterol-ester-tetraco + H2O -> cholesterol + H+ + lignocerate  (endoplasmic reticulum)
   Genes: LIPA or CEL
   KEGG R02115; MetaNetX MNXR107315 Closed in the default model.

125. MAR03658, EC 2.3.1.26
   (15Z)-tetracosenoyl-CoA + cholesterol -> cholesterol-ester-15-tetra + CoA  (endoplasmic reticulum)
   Genes: SOAT1 or SOAT2
   KEGG R01461; MetaNetX MNXR107008

126. MAR03717, EC 3.1.1.13
   cholesterol-ester-15-tetra + H2O -> cholesterol + H+ + nervonic acid  (endoplasmic reticulum)
   Genes: LIPA or CEL
   KEGG R02115; MetaNetX MNXR107315 Closed in the default model.

127. MAR03659, EC 2.3.1.26
   cholesterol + hexacosanoyl-CoA -> cholesterol-ester-hexacosa + CoA  (endoplasmic reticulum)
   Genes: SOAT1 or SOAT2
   KEGG R01461; MetaNetX MNXR107008

128. MAR03718, EC 3.1.1.13
   cholesterol-ester-hexacosa + H2O -> cerotic acid + cholesterol + H+  (endoplasmic reticulum)
   Genes: LIPA or CEL
   KEGG R02115; MetaNetX MNXR107315 Closed in the default model.

129. MAR03660, EC 2.3.1.26
   cholesterol + hexacosenoyl-CoA -> cholesterol-ester-hexecose + CoA  (endoplasmic reticulum)
   Genes: SOAT1 or SOAT2
   KEGG R01461; MetaNetX MNXR107008

130. MAR03719, EC 3.1.1.13
   cholesterol-ester-hexecose + H2O -> cholesterol + H+ + ximenic acid  (endoplasmic reticulum)
   Genes: LIPA or CEL
   KEGG R02115; MetaNetX MNXR107315 Closed in the default model.

131. MAR03661, EC 2.3.1.26
   cholesterol + linolenoyl-CoA -> cholesterol-ester-linolen + CoA  (endoplasmic reticulum)
   Genes: SOAT1 or SOAT2
   Evidence: PMID 2760547, 7822296, 9242919
   KEGG R01461; MetaNetX MNXR105442, MNXR107008

132. MAR03720, EC 3.1.1.13
   cholesterol-ester-linolen + H2O -> cholesterol + H+ + linolenate  (endoplasmic reticulum)
   Genes: LIPA or CEL
   Evidence: PMID 11230747, 8112342
   KEGG R02115; MetaNetX MNXR105449, MNXR107315 Closed in the default model.

133. MAR03662, EC 2.3.1.26
   (6Z,9Z,12Z,15Z)-octadecatetraenoyl-CoA + cholesterol -> cholesterol-ester-6,9,12,15-octa + CoA  (endoplasmic reticulum)
   Genes: SOAT1 or SOAT2
   KEGG R01461; MetaNetX MNXR107008

134. MAR03721, EC 3.1.1.13
   cholesterol-ester-6,9,12,15-octa + H2O -> cholesterol + H+ + stearidonic acid  (endoplasmic reticulum)
   Genes: LIPA or CEL
   KEGG R02115; MetaNetX MNXR107315 Closed in the default model.

135. MAR03663, EC 2.3.1.26
   (8Z,11Z,14Z,17Z)-eicosatetraenoyl-CoA + cholesterol -> cholesterol-ester-8,11,14,17-eico + CoA  (endoplasmic reticulum)
   Genes: SOAT1 or SOAT2
   KEGG R01461; MetaNetX MNXR107008

136. MAR03722, EC 3.1.1.13
   cholesterol-ester-8,11,14,17-eico + H2O -> cholesterol + H+ + omega-3-arachidonic acid  (endoplasmic reticulum)
   Genes: LIPA or CEL
   KEGG R02115; MetaNetX MNXR107315 Closed in the default model.

137. MAR03664, EC 2.3.1.26
   (5Z,8Z,11Z,14Z,17Z)-eicosapentaenoyl-CoA + cholesterol -> cholesterol-ester-5,8,11,14,17-eico + CoA  (endoplasmic reticulum)
   Genes: SOAT1 or SOAT2
   KEGG R01461; MetaNetX MNXR107008

138. MAR03723, EC 3.1.1.13
   cholesterol-ester-5,8,11,14,17-eico + H2O -> cholesterol + EPA + H+  (endoplasmic reticulum)
   Genes: LIPA or CEL
   KEGG R02115; MetaNetX MNXR107315 Closed in the default model.

139. MAR03665, EC 2.3.1.26
   (7Z,10Z,13Z,16Z,19Z)-docosapentaenoyl-CoA + cholesterol -> cholesterol-ester-7,10,13,16,19-docosa + CoA  (endoplasmic reticulum)
   Genes: SOAT1 or SOAT2
   KEGG R01461; MetaNetX MNXR107008

140. MAR03724, EC 3.1.1.13
   cholesterol-ester-7,10,13,16,19-docosa + H2O -> cholesterol + DPA + H+  (endoplasmic reticulum)
   Genes: LIPA or CEL
   KEGG R02115; MetaNetX MNXR107315 Closed in the default model.

141. MAR03666, EC 2.3.1.26
   (9Z,12Z,15Z,18Z,21Z)-tetracosapentaenoyl-CoA + cholesterol -> cholesterol-ester-9,12,15,18,21-tetra + CoA  (endoplasmic reticulum)
   Genes: SOAT1 or SOAT2
   KEGG R01461; MetaNetX MNXR107008

142. MAR03725, EC 3.1.1.13
   cholesterol-ester-9,12,15,18,21-tetra + H2O -> (9Z,12Z,15Z,18Z,21Z)-TPA + cholesterol + H+  (endoplasmic reticulum)
   Genes: LIPA or CEL
   KEGG R02115; MetaNetX MNXR107315 Closed in the default model.

143. MAR03667, EC 2.3.1.26
   (6Z,9Z,12Z,15Z,18Z,21Z)-tetracosahexaenoyl-CoA + cholesterol -> cholesterol-ester-6,9,12,15,18,21-tetra + CoA  (endoplasmic reticulum)
   Genes: SOAT1 or SOAT2
   KEGG R01461; MetaNetX MNXR107008

144. MAR03726, EC 3.1.1.13
   cholesterol-ester-6,9,12,15,18,21-tetra + H2O -> (6Z,9Z,12Z,15Z,18Z,21Z)-THA + cholesterol + H+  (endoplasmic reticulum)
   Genes: LIPA or CEL
   KEGG R02115; MetaNetX MNXR107315 Closed in the default model.

145. MAR03668, EC 2.3.1.26
   (4Z,7Z,10Z,13Z,16Z,19Z)-docosahexaenoyl-CoA + cholesterol -> cholesterol-ester-4,7,10,13,16,19-doco + CoA  (endoplasmic reticulum)
   Genes: SOAT1 or SOAT2
   KEGG R01461; MetaNetX MNXR107008

146. MAR03727, EC 3.1.1.13
   cholesterol-ester-4,7,10,13,16,19-doco + H2O -> cholesterol + DHA + H+  (endoplasmic reticulum)
   Genes: LIPA or CEL
   KEGG R02115; MetaNetX MNXR107315 Closed in the default model.

147. MAR03669, EC 2.3.1.26
   (11Z,14Z,17Z)-eicosatrienoyl-CoA + cholesterol -> cholesterol-ester-11,14,17-eico + CoA  (endoplasmic reticulum)
   Genes: SOAT1 or SOAT2
   KEGG R01461; MetaNetX MNXR107008

148. MAR03728, EC 3.1.1.13
   cholesterol-ester-11,14,17-eico + H2O -> (11Z,14Z,17Z)-eicosatrienoic acid + cholesterol + H+  (endoplasmic reticulum)
   Genes: LIPA or CEL
   KEGG R02115; MetaNetX MNXR107315 Closed in the default model.

149. MAR03670, EC 2.3.1.26
   13,16,19-docosatrienoyl-CoA + cholesterol -> cholesterol-ester-13,16,19-doco + CoA  (endoplasmic reticulum)
   Genes: SOAT1 or SOAT2
   KEGG R01461; MetaNetX MNXR107008

150. MAR03729, EC 3.1.1.13
   cholesterol-ester-13,16,19-doco + H2O -> 13,16,19-docosatrienoic acid + cholesterol + H+  (endoplasmic reticulum)
   Genes: LIPA or CEL
   KEGG R02115; MetaNetX MNXR107315 Closed in the default model.

151. MAR03671, EC 2.3.1.26
   10,13,16,19-docosatetraenoyl-CoA + cholesterol -> cholesterol-ester-10,13,16,19-docosa + CoA  (endoplasmic reticulum)
   Genes: SOAT1 or SOAT2
   KEGG R01461; MetaNetX MNXR107008

152. MAR03672, EC 2.3.1.26
   12,15,18,21-tetracosatetraenoyl-CoA + cholesterol -> cholesterol-ester-12,15,18,21-tetracosa + CoA  (endoplasmic reticulum)
   Genes: SOAT1 or SOAT2
   KEGG R01461; MetaNetX MNXR107008

153. MAR03673, EC 2.3.1.26
   cholesterol + linoleoyl-CoA -> cholesterol-ester-lin + CoA  (endoplasmic reticulum)
   Genes: SOAT1 or SOAT2
   Evidence: PMID 2760547, 7822296, 9242919
   KEGG R01461; MetaNetX MNXR105441, MNXR107008

154. MAR03732, EC 3.1.1.13
   cholesterol-ester-lin + H2O -> cholesterol + H+ + linoleate  (endoplasmic reticulum)
   Genes: LIPA or CEL
   Evidence: PMID 11230747, 8112342
   KEGG R02115; MetaNetX MNXR105448, MNXR107315 Closed in the default model.

155. MAR03674, EC 2.3.1.26
   cholesterol + gamma-linolenoyl-CoA -> cholesterol-ester-gamma-lin + CoA  (endoplasmic reticulum)
   Genes: SOAT1 or SOAT2
   Evidence: PMID 2760547, 7822296, 9242919
   KEGG R01461; MetaNetX MNXR105443, MNXR107008

156. MAR03733, EC 3.1.1.13
   cholesterol-ester-gamma-lin + H2O -> cholesterol + gamma-linolenate + H+  (endoplasmic reticulum)
   Genes: LIPA or CEL
   Evidence: PMID 11230747, 8112342
   KEGG R02115; MetaNetX MNXR105450, MNXR107315 Closed in the default model.

157. MAR03675, EC 2.3.1.26
   cholesterol + dihomo-gamma-linolenoyl-CoA -> cholesterol-ester-dihomo-gamma + CoA  (endoplasmic reticulum)
   Genes: SOAT1 or SOAT2
   KEGG R01461; MetaNetX MNXR107008

158. MAR03734, EC 3.1.1.13
   cholesterol-ester-dihomo-gamma + H2O -> cholesterol + dihomo-gamma-linolenate + H+  (endoplasmic reticulum)
   Genes: LIPA or CEL
   KEGG R02115; MetaNetX MNXR107315 Closed in the default model.

159. MAR03676, EC 2.3.1.26
   arachidonyl-CoA + cholesterol -> cholesterol-ester-arach + CoA  (endoplasmic reticulum)
   Genes: SOAT1 or SOAT2
   Evidence: PMID 2760547, 7822296, 9242919
   KEGG R01461; MetaNetX MNXR105444, MNXR107008

160. MAR03735, EC 3.1.1.13
   cholesterol-ester-arach + H2O -> arachidonate + cholesterol + H+  (endoplasmic reticulum)
   Genes: LIPA or CEL
   Evidence: PMID 11230747, 8112342
   KEGG R02115; MetaNetX MNXR105451, MNXR107315 Closed in the default model.

161. MAR03677, EC 2.3.1.26
   (7Z,10Z,13Z,16Z)-docosatetraenoyl-CoA + cholesterol -> cholesterol-ester-7,10,13,16-docosa + CoA  (endoplasmic reticulum)
   Genes: SOAT1 or SOAT2
   KEGG R01461; MetaNetX MNXR107008

162. MAR03736, EC 3.1.1.13
   cholesterol-ester-7,10,13,16-docosa + H2O -> adrenic acid + cholesterol + H+  (endoplasmic reticulum)
   Genes: LIPA or CEL
   KEGG R02115; MetaNetX MNXR107315 Closed in the default model.

163. MAR03678, EC 2.3.1.26
   (9Z,12Z,15Z,18Z)-tetracosatetraenoyl-CoA + cholesterol -> cholesterol-ester-9,12,15,18-tetraco + CoA  (endoplasmic reticulum)
   Genes: SOAT1 or SOAT2
   KEGG R01461; MetaNetX MNXR107008

164. MAR03737, EC 3.1.1.13
   cholesterol-ester-9,12,15,18-tetraco + H2O -> (9Z,12Z,15Z,18Z)-TTA + cholesterol + H+  (endoplasmic reticulum)
   Genes: LIPA or CEL
   KEGG R02115; MetaNetX MNXR107315 Closed in the default model.

165. MAR03679, EC 2.3.1.26
   (6Z,9Z,12Z,15Z,18Z)-tetracosapentaenoyl-CoA + cholesterol -> cholesterol-ester-6,9,12,15,18-tetraco + CoA  (endoplasmic reticulum)
   Genes: SOAT1 or SOAT2
   KEGG R01461; MetaNetX MNXR107008

166. MAR03738, EC 3.1.1.13
   cholesterol-ester-6,9,12,15,18-tetraco + H2O -> (6Z,9Z,12Z,15Z,18Z)-TPA + cholesterol + H+  (endoplasmic reticulum)
   Genes: LIPA or CEL
   KEGG R02115; MetaNetX MNXR107315 Closed in the default model.

167. MAR03680, EC 2.3.1.26
   (4Z,7Z,10Z,13Z,16Z)-docosapentaenoyl-CoA + cholesterol -> cholesterol-ester-4,7,10,13,16-docosa + CoA  (endoplasmic reticulum)
   Genes: SOAT1 or SOAT2
   KEGG R01461; MetaNetX MNXR107008

168. MAR03739, EC 3.1.1.13
   cholesterol-ester-4,7,10,13,16-docosa + H2O -> (4Z,7Z,10Z,13Z,16Z)-DPA + cholesterol + H+  (endoplasmic reticulum)
   Genes: LIPA or CEL
   KEGG R02115; MetaNetX MNXR107315 Closed in the default model.

169. MAR03681, EC 2.3.1.26
   (11Z,14Z)-eicosadienoyl-CoA + cholesterol -> cholesterol-ester-11,14-eicosa + CoA  (endoplasmic reticulum)
   Genes: SOAT1 or SOAT2
   KEGG R01461; MetaNetX MNXR107008

170. MAR03740, EC 3.1.1.13
   cholesterol-ester-11,14-eicosa + H2O -> (11Z,14Z)-eicosadienoic acid + cholesterol + H+  (endoplasmic reticulum)
   Genes: LIPA or CEL
   KEGG R02115; MetaNetX MNXR107315 Closed in the default model.

171. MAR03682, EC 2.3.1.26
   (13Z,16Z)-docosadienoyl-CoA + cholesterol -> cholesterol-ester-13,16-docosa + CoA  (endoplasmic reticulum)
   Genes: SOAT1 or SOAT2
   KEGG R01461; MetaNetX MNXR107008

172. MAR03741, EC 3.1.1.13
   cholesterol-ester-13,16-docosa + H2O -> (13Z,16Z)-docosadienoic acid + cholesterol + H+  (endoplasmic reticulum)
   Genes: LIPA or CEL
   KEGG R02115; MetaNetX MNXR107315 Closed in the default model.

173. MAR03683, EC 2.3.1.26
   10,13,16-docosatrienoyl-CoA + cholesterol -> cholesterol-ester-10,13,16-docosa + CoA  (endoplasmic reticulum)
   Genes: SOAT1 or SOAT2
   KEGG R01461; MetaNetX MNXR107008

Genes: LIPA, CEL, SOAT1, SOAT2